One subsystem of iEcun (maureencarey/paradigm), a genome-scale metabolic model of an organism or community that the file does not name: 3 reactions.
The model file names no subsystems; reactions are grouped by the subsystem or pathway that their identifiers have in BiGG, VMH, KEGG or MetaCyc, so a group may be only a fragment of its pathway.

1. Adenylate kinase (Inorganic triphosphate), EC 2.7.4.3
   AMP + Inorganic triphosphate -> ADP + Diphosphate  (cytoplasm)

2. 5-Methylcytosine aminohydrolase, EC 3.5.4.1
   5-Methylcytosine + H2O + H+ -> Ammonium + Thymine  (cytoplasm)

3. CTP synthase  NH3, EC 6.3.4.2
   ATP + Ammonium + UTP -> ADP + CTP + 2 H+ + Phosphate  (cytoplasm)

Subsystem: Nucleotide Metabolism